AGORA2 Enterococcus faecalis TX0102: Glycerophospholipid metabolism (part 1 of 2)
Organism: Enterococcus faecalis TX0102
176 reactions and 60 genes.

- 14-methyl-hexa-decanoyl-ACP + Coenzyme A <=> acyl carrier protein + fa12coa,Anteiso-C17:0 CoA Anteisoheptadecanoyl-CoA in the cytosol. 14-methyl-hexa-decanoyl-ACP[acyl-carrier-protein] transferase (EC 2.3.1.180), encoded by HMPREF9504_RS04400 or WP_002356280.1. MetaNetX MNXR53361.
- 2-methylbutanoyl-CoA(4-) + acyl carrier protein <=> 2-methylbutanoyl-ACP,2-methylbutyryl-ACP + Coenzyme A in the cytosol. 2-methylbutanoyl-CoA[acyl-carrier-protein] transferase (EC 2.3.1.180), encoded by WP_002356280.1 or HMPREF9504_RS04400. MetaNetX MNXR53357.
- 12-methyl-tetra-decanoyl-ACP + Coenzyme A <=> acyl carrier protein + fa4coa,Anteiso-C15:0 CoA Anteisopentadecanoyl-CoA in the cytosol. 12-methyl-tetra-decanoyl-ACP[acyl-carrier-protein] transferase (EC 2.3.1.180), encoded by WP_002356280.1 or HMPREF9504_RS04400. MetaNetX MNXR53360.
- acyl carrier protein + isobutyryl-CoA(4-) <=> 2-methylpropionyl-ACP,isobutyryl-ACP + Coenzyme A in the cytosol. 2-methylpropionyl-CoA[acyl-carrier-protein] transferase (EC 2.3.1.180), encoded by HMPREF9504_RS04400 or WP_002356280.1. MetaNetX MNXR53359.
- 14-methyl-pentadecanoyl-ACP + Coenzyme A <=> acyl carrier protein + fa6coa,Iso-C16:0 CoA Isohexadecanoyl-CoA in the cytosol. 14-methyl-pentadecanoyl-ACP[acyl-carrier-protein] transferase (EC 2.3.1.180), encoded by HMPREF9504_RS04400 or WP_002356280.1. MetaNetX MNXR53365.
- 15-methyl-hexa-decanoyl-ACP + Coenzyme A <=> acyl carrier protein + fa11coa, Iso-C17:0 CoA Isoheptadecanoyl-CoA in the cytosol. 15-methyl-hexa-decanoyl-ACP[acyl-carrier-protein] transferase (EC 2.3.1.180), encoded by WP_002356280.1 or HMPREF9504_RS04400. MetaNetX MNXR53363.
- 13-methyl-tetra-decanoyl-ACP + Coenzyme A <=> acyl carrier protein + fa3coa,Iso-C15:0 CoA Isopentadecanoyl-CoA in the cytosol. 13-methyl-tetra-decanoyl-ACP[acyl-carrier-protein] transferase (EC 2.3.1.180), encoded by WP_002356280.1 or HMPREF9504_RS04400. MetaNetX MNXR53362.
- 12-methyl-tridecanoyl-ACP + Coenzyme A <=> acyl carrier protein + fa1coa,Iso-C14:0 CoA Isotetradecanoyl-CoA in the cytosol. 12-methyl-tridecanoyl-ACP[acyl-carrier-protein] transferase (EC 2.3.1.180), encoded by WP_002356280.1 or HMPREF9504_RS04400. MetaNetX MNXR53364.
- acyl carrier protein + Isovaleryl-CoA <=> 3-methylbutanoyl-ACP,isovaleryl-ACP + Coenzyme A in the cytosol. 3-methylbutanoyl-CoA[acyl-carrier-protein] transferase (EC 2.3.1.180), encoded by WP_002356280.1 or HMPREF9504_RS04400. MetaNetX MNXR53358.
- Coenzyme A + Palmitoyl-ACP (n-C16:0ACP) <=> acyl carrier protein + Palmitoyl-CoA (n-C16:0CoA) in the cytosol. hexadecanoyl-ACP[acyl-carrier-protein] transferase (EC 2.3.1.180), encoded by WP_002356280.1 or HMPREF9504_RS04400. MetaNetX MNXR78083.
- Coenzyme A + Octadecanoyl-ACP (n-C18:0ACP) <=> acyl carrier protein + Stearoyl-CoA (n-C18:0CoA) in the cytosol. stearyl-ACP[acyl-carrier-protein] transferase (EC 2.3.1.180), encoded by WP_002356280.1 or HMPREF9504_RS04400. MetaNetX MNXR53368.
- Coenzyme A + Myristoyl-ACP (n-C14:0ACP) <=> acyl carrier protein + Tetradecanoyl-CoA (n-C14:0CoA) in the cytosol. tetradecanoyl-ACP[acyl-carrier-protein] transferase (EC 2.3.1.180), encoded by HMPREF9504_RS04400 or WP_002356280.1. MetaNetX MNXR53366.
- 1-tetradecanoyl-sn-glycerol 3-phosphate + Tetradecanoyl-CoA (n-C14:0CoA) => Coenzyme A + 1,2-ditetradecanoyl-sn-glycerol 3-phosphate in the cytosol. myristoyl-1-acylglycerol-3-phosphate O-acyltransferase (EC 2.3.1.51), encoded by WP_002356461.1 or HMPREF9504_RS16835. MetaNetX MNXR94333.
- CTP + proton + 1,2-ditetradecanoyl-sn-glycerol 3-phosphate => CDP-1,2-ditetradecanoylglycerol + Diphosphate in the cytosol. CDP-diacylglycerol synthetase (n-C14:0) (EC 2.7.7.41), encoded by HMPREF9504_RS16085 or WP_002359680.1. MetaNetX MNXR82152.
- CDP-1,2-ditetradecanoylglycerol + Glycerol 3-phosphate => CMP + proton + Phosphatidylglycerophosphate (ditetradecanoyl, n-C14:0) in the cytosol. Phosphatidylglycerol synthase (n-C14:0) (EC 2.7.8.5), encoded by WP_002365382.1 or HMPREF9504_RS14605. MetaNetX MNXR69693.
- Water + Phosphatidylglycerophosphate (ditetradecanoyl, n-C14:0) => Phosphatidylglycerol (ditetradecanoyl, n-C14:0) + hydrogenphosphate in the cytosol. phosphatidylglycerol phosphate phosphatase (n-C14:0) (EC 3.1.3.27), encoded by WP_010710809.1. MetaNetX MNXR94243.
- 2 Phosphatidylglycerol (ditetradecanoyl, n-C14:0) <=> cardiolipin (tetratetradecanoyl, n-C14:0) + Glycerol in the cytosol. myristoyl-cardiolipin synthase (EC 2.7.8.-), encoded by HMPREF9504_RS13485 or HMPREF9504_RS06390. MetaNetX MNXR94338.
- 2 Phosphatidylglycerol (dihexadecanoyl, n-C16:0) <=> cardiolipin (tetrahexadecanoyl, n-C16:0) + Glycerol in the cytosol. palmitoyl-cardiolipin synthase (EC 2.7.8.-), encoded by HMPREF9504_RS06390 or HMPREF9504_RS13485. MetaNetX MNXR80553.
- 2 Phosphatidylglycerol (dioctadecanoyl, n-C18:0) <=> cardiolipin (tetraoctadecanoyl, n-C18:0) + Glycerol in the cytosol. stearoyl-cardiolipin synthase (EC 2.7.8.-), encoded by HMPREF9504_RS06390 or HMPREF9504_RS13485. MetaNetX MNXR80555.
- 2 Phosphatidylglycerol (12-methyl-tetradecanoyl, anteiso-C15) <=> cardiolipin (12-methyl-tetradecanoyl, anteiso-C15) + Glycerol in the cytosol. anteisopentadecanoyl-cardiolipin synthase (EC 2.7.8.-), encoded by HMPREF9504_RS13485 or HMPREF9504_RS06390. MetaNetX MNXR80560.
- 2 Phosphatidylglycerol (14-methyl-hexadecanoyl, anteiso-C17) <=> cardiolipin (14-methyl-hexadecanoyl, anteiso-C17) + Glycerol in the cytosol. anteisoheptadecanoyl-cardiolipin synthase (EC 2.7.8.-), encoded by HMPREF9504_RS13485 or HMPREF9504_RS06390. MetaNetX MNXR80557.
- 2 Phosphatidylglycerol (12-methyltridecanoyl, iso-C14) <=> cardiolipin (12-methyl-tridecanoyl, iso-C14) + Glycerol in the cytosol. isotetradecanoyl-cardiolipin synthase (EC 2.7.8.-), encoded by HMPREF9504_RS13485 or HMPREF9504_RS06390. MetaNetX MNXR80558.
- 2 Phosphatidylglycerol (13-methyltetradecanoyl, iso-C15) <=> cardiolipin (13-methyl-tetradecanoyl, iso-C15) + Glycerol in the cytosol. isopentadecanoyl-cardiolipin synthase (EC 2.7.8.-), encoded by HMPREF9504_RS13485 or HMPREF9504_RS06390. MetaNetX MNXR80559.
- 2 Phosphatidylglycerol (14-methylpentadecanoyl, iso-C16) <=> cardiolipin (14-methyl-pentadecanoyl, iso-C16) + Glycerol in the cytosol. isohexadecanoyl-cardiolipin synthase (EC 2.7.8.-), encoded by HMPREF9504_RS13485 or HMPREF9504_RS06390. MetaNetX MNXR80561.
- 2 Phosphatidylglycerol (15-methyl-hexadecanoyl, iso-C17) <=> cardiolipin (15-methyl-hexadecanoyl, iso-C17) + Glycerol in the cytosol. isoheptadecanoyl-cardiolipin synthase (EC 2.7.8.-), encoded by HMPREF9504_RS06390 or HMPREF9504_RS13485. MetaNetX MNXR80556.
- 2 Phosphatidylglycerol <=> cardiolipin + Glycerol in the cytosol. cardiolipin synthase, encoded by WP_002385799.1 or WP_002356916.1.
- Glycerol + Nicotinamide adenine dinucleotide => glycerone + proton + Nicotinamide adenine dinucleotide - reduced in the cytosol. Glycerol dehydrogenase (EC 1.1.1.6), encoded by (WP_002355771.1 or HMPREF9504_RS12700 or WP_002363858.1 or HMPREF9504_RS10440 or HMPREF9504_RS14575) or (HMPREF9504_RS10440 or WP_002363858.1 or WP_002355771.1 or HMPREF9504_RS12700 or HMPREF9504_RS14575). MetaNetX MNXR69172.
- ATP + Glycerol => ADP + Glycerol 3-phosphate + proton in the cytosol. Glycerol Kinase (EC 2.7.1.30), encoded by WP_002357138.1 or HMPREF9504_RS03575. Rhea 21647; KEGG R00847; MetaNetX MNXR100348.
- Dodecanoyl-ACP (n-C12:0ACP) + Glycerol 3-phosphate => 1-acyl-sn-glycerol 3-phosphate(2-) + acyl carrier protein in the cytosol. glycerol-3-phosphate acyltransferase (C12:0) (EC 2.3.1.15), encoded by WP_002360243.1 or (HMPREF9504_RS06545 and HMPREF9504_RS14420). MetaNetX MNXR55513.
- 1-acyl-sn-glycerol 3-phosphate(2-) + Dodecanoyl-ACP (n-C12:0ACP) => acyl carrier protein + 1,2-didodecanoyl-sn-glycerol 3-phosphate in the cytosol. 1-tetradecanoyl-sn-glycerol 3-phosphate O-acyltransferase (n-C12:0) (EC 2.3.1.51), encoded by HMPREF9504_RS16835 or WP_002356461.1. MetaNetX MNXR68311.
- CTP + proton + 1,2-didodecanoyl-sn-glycerol 3-phosphate => CDP-1,2-didodecanoylglycerol + Diphosphate in the cytosol. CDP-diacylglycerol synthetase (n-C12:0) (EC 2.7.7.41), encoded by HMPREF9504_RS16085 or WP_002359680.1. MetaNetX MNXR68647.
- CDP-1,2-didodecanoylglycerol + Glycerol 3-phosphate => CMP + proton + Phosphatidylglycerophosphate (didodecanoyl, n-C12:0) in the cytosol. Phosphatidylglycerol synthase (n-C12:0) (EC 2.7.8.5), encoded by WP_002365382.1 or HMPREF9504_RS14605. MetaNetX MNXR69692.
- Water + Phosphatidylglycerophosphate (didodecanoyl, n-C12:0) => Phosphatidylglycerol (didodecanoyl, n-C12:0) + hydrogenphosphate in the cytosol. phosphatidylglycerol phosphate phosphatase (n-C14:0) (EC 3.1.3.27), encoded by WP_010710809.1. MetaNetX MNXR69680.
- 1-acyl-sn-glycerol 3-phosphate(2-) + Water => laurate + Glycerol 3-phosphate + proton in the cytosol. Lysophospholipase L1 (2-acylglycerophosphotidate, n-C12:0) (EC 3.1.1.5), encoded by HMPREF9504_RS11235. MetaNetX MNXR3269.
- Glycerol 3-phosphate + Myristoyl-ACP (n-C14:0ACP) => 1-tetradecanoyl-sn-glycerol 3-phosphate + acyl carrier protein in the cytosol. glycerol-3-phosphate acyltransferase (C14:0) (EC 2.3.1.15), encoded by WP_002360243.1 or (HMPREF9504_RS14420 and HMPREF9504_RS06545). MetaNetX MNXR69065.
- 1-tetradecanoyl-sn-glycerol 3-phosphate + Myristoyl-ACP (n-C14:0ACP) => acyl carrier protein + 1,2-ditetradecanoyl-sn-glycerol 3-phosphate in the cytosol. 1-tetradecanoyl-sn-glycerol 3-phosphate O-acyltransferase (n-C14:0) (EC 2.3.1.51), encoded by WP_002356461.1 or HMPREF9504_RS16835. MetaNetX MNXR81582.
- 1-tetradecanoyl-sn-glycerol 3-phosphate + Water => Glycerol 3-phosphate + proton + tetradecanoate (n-C14:0) in the cytosol. Lysophospholipase L1 (2-acylglycerophosphotidate, n-C14:0) (EC 3.1.1.5), encoded by HMPREF9504_RS11235. MetaNetX MNXR3270.
- Glycerol 3-phosphate + cis-tetradec-7-enoyl-[acyl-carrier protein] (n-C14:1) => 1-tetradec-7-enoyl-sn-glycerol 3-phosphate + acyl carrier protein in the cytosol. glycerol-3-phosphate acyltransferase (C14:1) (EC 2.3.1.15), encoded by WP_002360243.1 or (HMPREF9504_RS14420 and HMPREF9504_RS06545). MetaNetX MNXR69066.
- 1-tetradec-7-enoyl-sn-glycerol 3-phosphate + cis-tetradec-7-enoyl-[acyl-carrier protein] (n-C14:1) => acyl carrier protein + 1,2-ditetradec-7-enoyl-sn-glycerol 3-phosphate in the cytosol. 1-tetradec-7-enoyl-sn-glycerol 3-phosphate O-acyltransferase (n-C14:1) (EC 2.3.1.51), encoded by WP_002356461.1 or HMPREF9504_RS16835. MetaNetX MNXR68313.
- CTP + proton + 1,2-ditetradec-7-enoyl-sn-glycerol 3-phosphate => CDP-1,2-ditetradec-7-enoylglycerol + Diphosphate in the cytosol. CDP-diacylglycerol synthetase (n-C14:1) (EC 2.7.7.41), encoded by HMPREF9504_RS16085 or WP_002359680.1. MetaNetX MNXR68649.
- CDP-1,2-ditetradec-7-enoylglycerol + Glycerol 3-phosphate => CMP + proton + Phosphatidylglycerophosphate (ditetradec-7-enoyl, n-C14:1) in the cytosol. Phosphatidylglycerol synthase (n-C14:1) (EC 2.7.8.5), encoded by WP_002365382.1 or HMPREF9504_RS14605. MetaNetX MNXR69694.
- Water + Phosphatidylglycerophosphate (ditetradec-7-enoyl, n-C14:1) => Phosphatidylglycerol (ditetradec-7-enoyl, n-C14:1) + hydrogenphosphate in the cytosol. phosphatidylglycerol phosphate phosphatase (n-C14:1) (EC 3.1.3.27), encoded by WP_010710809.1. MetaNetX MNXR94244.
- 1-tetradec-7-enoyl-sn-glycerol 3-phosphate + Water => Glycerol 3-phosphate + proton + tetradecenoate (n-C14:1) in the cytosol. Lysophospholipase L1 (2-acylglycerophosphotidate, n-C14:1) (EC 3.1.1.5), encoded by HMPREF9504_RS11235. MetaNetX MNXR69333.
- Glycerol 3-phosphate + Palmitoyl-ACP (n-C16:0ACP) => 1-hexadecanoyl-sn-glycerol 3-phosphate + acyl carrier protein in the cytosol. glycerol-3-phosphate acyltransferase (C16:0) (EC 2.3.1.15), encoded by WP_002360243.1 or (HMPREF9504_RS06545 and HMPREF9504_RS14420). MetaNetX MNXR69067.
- 1-hexadecanoyl-sn-glycerol 3-phosphate + Palmitoyl-CoA (n-C16:0CoA) => Coenzyme A + 1,2-dihexadecanoyl-sn-glycerol 3-phosphate in the cytosol. palmitoyl-1-acylglycerol-3-phosphate O-acyltransferase (EC 2.3.1.51), encoded by HMPREF9504_RS16835 or WP_002356461.1. MetaNetX MNXR94332.
- CTP + proton + 1,2-dihexadecanoyl-sn-glycerol 3-phosphate => CDP-1,2-dihexadecanoylglycerol + Diphosphate in the cytosol. CDP-diacylglycerol synthetase (n-C16:0) (EC 2.7.7.41), encoded by HMPREF9504_RS16085 or WP_002359680.1. MetaNetX MNXR82153.
- CDP-1,2-dihexadecanoylglycerol + Glycerol 3-phosphate => CMP + proton + Phosphatidylglycerophosphate (dihexadecanoyl, n-C16:0) in the cytosol. Phosphatidylglycerol synthase (n-C16:0) (EC 2.7.8.5), encoded by WP_002365382.1 or HMPREF9504_RS14605. MetaNetX MNXR69695.
- Water + Phosphatidylglycerophosphate (dihexadecanoyl, n-C16:0) => Phosphatidylglycerol (dihexadecanoyl, n-C16:0) + hydrogenphosphate in the cytosol. phosphatidylglycerol phosphate phosphatase (n-C16:0) (EC 3.1.3.27), encoded by WP_010710809.1. MetaNetX MNXR69683.
- 1-hexadecanoyl-sn-glycerol 3-phosphate + Palmitoyl-ACP (n-C16:0ACP) => acyl carrier protein + 1,2-dihexadecanoyl-sn-glycerol 3-phosphate in the cytosol. 1-hexadecanoyl-sn-glycerol 3-phosphate O-acyltransferase (n-C16:0) (EC 2.3.1.51), encoded by WP_002356461.1 or HMPREF9504_RS16835. MetaNetX MNXR81583.
- 1-hexadecanoyl-sn-glycerol 3-phosphate + Water => Glycerol 3-phosphate + proton + Hexadecanoate (n-C16:0) in the cytosol. Lysophospholipase L1 (2-acylglycerophosphotidate, n-C16:0) (EC 3.1.1.5), encoded by HMPREF9504_RS11235. MetaNetX MNXR69334.
- Glycerol 3-phosphate + cis-hexadec-9-enoyl-[acyl-carrier protein] (n-C16:1) => 1-hexadec-9-enoyl-sn-glycerol 3-phosphate + acyl carrier protein in the cytosol. glycerol-3-phosphate acyltransferase (C16:1) (EC 2.3.1.15), encoded by WP_002360243.1 or (HMPREF9504_RS06545 and HMPREF9504_RS14420). MetaNetX MNXR82925.
- 1-hexadec-9-enoyl-sn-glycerol 3-phosphate + cis-hexadec-9-enoyl-[acyl-carrier protein] (n-C16:1) => acyl carrier protein + 1,2-dihexadec-9-enoyl-sn-glycerol 3-phosphate in the cytosol. 1-hexadec-7-enoyl-sn-glycerol 3-phosphate O-acyltransferase (n-C16:1) (EC 2.3.1.51), encoded by WP_002356461.1 or HMPREF9504_RS16835. MetaNetX MNXR81585.
- CTP + proton + 1,2-dihexadec-9-enoyl-sn-glycerol 3-phosphate => CDP-1,2-dihexadec-9-enoylglycerol + Diphosphate in the cytosol. CDP-diacylglycerol synthetase (n-C16:1) (EC 2.7.7.41), encoded by WP_002359680.1 or HMPREF9504_RS16085. MetaNetX MNXR68652.
- CDP-1,2-dihexadec-9-enoylglycerol + Glycerol 3-phosphate => CMP + proton + Phosphatidylglycerophosphate (dihexadec-9-enoyl, n-C16:1) in the cytosol. Phosphatidylglycerol synthase (n-C16:1) (EC 2.7.8.5), encoded by HMPREF9504_RS14605 or WP_002365382.1. MetaNetX MNXR69697.
- Water + Phosphatidylglycerophosphate (dihexadec-9-enoyl, n-C16:1) => Phosphatidylglycerol (dihexadec-9-enoyl, n-C16:1) + hydrogenphosphate in the cytosol. phosphatidylglycerol phosphate phosphatase (n-C16:1) (EC 3.1.3.27), encoded by WP_010710809.1. MetaNetX MNXR69685.
- 1-hexadec-9-enoyl-sn-glycerol 3-phosphate + Water => Glycerol 3-phosphate + proton + Hexadecenoate (n-C16:1) in the cytosol. Lysophospholipase L1 (2-acylglycerophosphotidate, n-C16:1) (EC 3.1.1.5), encoded by HMPREF9504_RS11235. MetaNetX MNXR80380.
- Glycerol 3-phosphate + Octadecanoyl-ACP (n-C18:0ACP) => 1-octadecanoyl-sn-glycerol 3-phosphate + acyl carrier protein in the cytosol. glycerol-3-phosphate acyltransferase (C18:0) (EC 2.3.1.15), encoded by WP_002360243.1 or (HMPREF9504_RS14420 and HMPREF9504_RS06545). MetaNetX MNXR82926.
- 1-octadecanoyl-sn-glycerol 3-phosphate + Stearoyl-CoA (n-C18:0CoA) => Coenzyme A + 1,2-dioctadecanoyl-sn-glycerol 3-phosphate in the cytosol. stearoyl-1-acylglycerol-3-phosphate O-acyltransferase (EC 2.3.1.51), encoded by WP_002356461.1 or HMPREF9504_RS16835. MetaNetX MNXR94334.
- CTP + proton + 1,2-dioctadecanoyl-sn-glycerol 3-phosphate => CDP-1,2-dioctadecanoylglycerol + Diphosphate in the cytosol. CDP-diacylglycerol synthetase (n-C18:0) (EC 2.7.7.41), encoded by HMPREF9504_RS16085 or WP_002359680.1. MetaNetX MNXR82154.
- CDP-1,2-dioctadecanoylglycerol + Glycerol 3-phosphate => CMP + proton + Phosphatidylglycerophosphate (dioctadecanoyl, n-C18:0) in the cytosol. Phosphatidylglycerol synthase (n-C18:0) (EC 2.7.8.5), encoded by HMPREF9504_RS14605 or WP_002365382.1. MetaNetX MNXR69698.
- Water + Phosphatidylglycerophosphate (dioctadecanoyl, n-C18:0) => Phosphatidylglycerol (dioctadecanoyl, n-C18:0) + hydrogenphosphate in the cytosol. phosphatidylglycerol phosphate phosphatase (n-C18:0) (EC 3.1.3.27), encoded by WP_010710809.1. MetaNetX MNXR69686.
- CDP-1,2-dioctadecanoylglycerol + L-serine => CMP + proton + phosphatidylserine (dioctadecanoyl, n-C18:0) in the cytosol. Phosphatidylserine syntase (n-C18:0) (EC 2.7.8.8), no gene assigned. MetaNetX MNXR69817.
- proton + phosphatidylserine (dioctadecanoyl, n-C18:0) => Carbon dioxide + phosphatidylethanolamine (dioctadecanoyl, n-C18:0) in the cytosol. Phosphatidylserine decarboxylase (n-C18:0) (EC 4.1.1.65), no gene assigned. MetaNetX MNXR69806.
- Water + 1,2-dioctadecanoyl-sn-glycerol 3-phosphate => 1,2-Diacyl-sn-glycerol (dioctadecanoyl, n-C18:0) + hydrogenphosphate in the cytosol. Phosphatidate phosphatase (n-C18:0) (EC 3.1.3.4), no gene assigned. MetaNetX MNXR94236.
- 1,2-Diacyl-sn-glycerol (dioctadecanoyl, n-C18:0) + ATP => ADP + proton + 1,2-dioctadecanoyl-sn-glycerol 3-phosphate in the cytosol. diacylglycerol kinase (n-C18:0) (EC 2.7.1.107), encoded by WP_002355572.1 or HMPREF9504_RS15740 or WP_002392579.1 or WP_002392805.1 or WP_002356519.1. MetaNetX MNXR94183.
- 1-octadecanoyl-sn-glycerol 3-phosphate + Octadecanoyl-ACP (n-C18:0ACP) => acyl carrier protein + 1,2-dioctadecanoyl-sn-glycerol 3-phosphate in the cytosol. 1-octadecanoyl-sn-glycerol 3-phosphate O-acyltransferase (n-C18:0) (EC 2.3.1.51), encoded by WP_002356461.1 or HMPREF9504_RS16835. MetaNetX MNXR81586.
- 1-octadecanoyl-sn-glycerol 3-phosphate + Water => Glycerol 3-phosphate + proton + octadecanoate (n-C18:0) in the cytosol. Lysophospholipase L1 (2-acylglycerophosphotidate, n-C18:0) (EC 3.1.1.5), encoded by HMPREF9504_RS11235. MetaNetX MNXR69336.
- Glycerol 3-phosphate + cis-octadec-11-enoyl-[acyl-carrier protein] (n-C18:1) => 1-octadec-11-enoyl-sn-glycerol 3-phosphate + acyl carrier protein in the cytosol. glycerol-3-phosphate acyltransferase (C18:1) (EC 2.3.1.15), encoded by WP_002360243.1 or (HMPREF9504_RS06545 and HMPREF9504_RS14420). MetaNetX MNXR82928.
- 1-octadec-11-enoyl-sn-glycerol 3-phosphate + cis-octadec-11-enoyl-[acyl-carrier protein] (n-C18:1) => acyl carrier protein + 1,2-dioctadec-11-enoyl-sn-glycerol 3-phosphate in the cytosol. 1-octadec-7-enoyl-sn-glycerol 3-phosphate O-acyltransferase (n-C18:1) (EC 2.3.1.51), encoded by HMPREF9504_RS16835 or WP_002356461.1. MetaNetX MNXR81588.
- CTP + proton + 1,2-dioctadec-11-enoyl-sn-glycerol 3-phosphate => CDP-1,2-dioctadec-11-enoylglycerol + Diphosphate in the cytosol. CDP-diacylglycerol synthetase (n-C18:1) (EC 2.7.7.41), encoded by HMPREF9504_RS16085 or WP_002359680.1. MetaNetX MNXR68654.
- CDP-1,2-dioctadec-11-enoylglycerol + Glycerol 3-phosphate => CMP + proton + Phosphatidylglycerophosphate (dioctadec-11-enoyl, n-C18:1) in the cytosol. Phosphatidylglycerol synthase (n-C18:1) (EC 2.7.8.5), encoded by WP_002365382.1 or HMPREF9504_RS14605. MetaNetX MNXR69699.
- Water + Phosphatidylglycerophosphate (dioctadec-11-enoyl, n-C18:1) => Phosphatidylglycerol (dioctadec-11-enoyl, n-C18:1) + hydrogenphosphate in the cytosol. phosphatidylglycerol phosphate phosphatase (n-C18:1) (EC 3.1.3.27), encoded by WP_010710809.1. MetaNetX MNXR69687.
- 1-octadec-11-enoyl-sn-glycerol 3-phosphate + Water => Glycerol 3-phosphate + proton + octadecenoate (n-C18:1) in the cytosol. Lysophospholipase L1 (2-acylglycerophosphotidate, n-C18:1) (EC 3.1.1.5), encoded by HMPREF9504_RS11235. MetaNetX MNXR69337.
- fa4coa,Anteiso-C15:0 CoA Anteisopentadecanoyl-CoA + Glycerol 3-phosphate + proton => 1-anteisopentadecanoyl-sn-glycerol 3-phosphate (12-methyl-tetradecanoyl, anteiso-C15) + Coenzyme A in the cytosol. anteisopentadecanoyl-glycerol-3-phosphate O-acyltransferase (EC 2.3.1.15), encoded by WP_002360243.1 or (HMPREF9504_RS06545 and HMPREF9504_RS14420). MetaNetX MNXR28666.
- 1-anteisopentadecanoyl-sn-glycerol 3-phosphate (12-methyl-tetradecanoyl, anteiso-C15) + fa4coa,Anteiso-C15:0 CoA Anteisopentadecanoyl-CoA => Coenzyme A + proton + 1,2-dianteisopentadecanoyl-sn-glycerol 3-phosphate (12-methyl-tetradecanoyl, anteiso-C15) in the cytosol. anteisopentadecanoyl-1-acylglycerol-3-phosphate O-acyltransferase (EC 2.3.1.51), encoded by WP_002356461.1 or HMPREF9504_RS16835. MetaNetX MNXR28675.
- CTP + proton + 1,2-dianteisopentadecanoyl-sn-glycerol 3-phosphate (12-methyl-tetradecanoyl, anteiso-C15) => CDP-1,2-dianteisopentadecanoylglycerol (12-methyl-tetradecanoyl, anteiso-C15) + Diphosphate in the cytosol. anteisopentadecanoyl-phosphatidate cytidylyltransferase (EC 2.7.7.41), encoded by WP_002359680.1 or HMPREF9504_RS16085. MetaNetX MNXR80505.
- CDP-1,2-dianteisopentadecanoylglycerol (12-methyl-tetradecanoyl, anteiso-C15) + Glycerol 3-phosphate => CMP + proton + Phosphatidylglycerophosphate (12-methyl-tetradecanoyl, anteiso-C15) in the cytosol. anteisopentadecanoyl-CDPdiacylglycerolsn-glycerol-3-phosphate 3-phosphatidyltransferase (EC 2.7.8.5), encoded by HMPREF9504_RS14605 or WP_002365382.1. MetaNetX MNXR28720.
- Water + Phosphatidylglycerophosphate (12-methyl-tetradecanoyl, anteiso-C15) => Phosphatidylglycerol (12-methyl-tetradecanoyl, anteiso-C15) + hydrogenphosphate in the cytosol. anteisopentadecanoyl-Phosphatidylglycerophosphate phosphohydrolase (EC 3.1.3.27), encoded by WP_010710809.1. MetaNetX MNXR28726.
- fa12coa,Anteiso-C17:0 CoA Anteisoheptadecanoyl-CoA + Glycerol 3-phosphate => 1-anteisoheptadecanoyl-sn-glycerol 3-phosphate (14-methyl-hexadecanoyl, anteiso-C17) + Coenzyme A in the cytosol. anteisoheptadecanoyl-glycerol-3-phosphate O-acyltransferase (EC 2.3.1.15), encoded by WP_002360243.1 or (HMPREF9504_RS14420 and HMPREF9504_RS06545). MetaNetX MNXR28663.
- 1-anteisoheptadecanoyl-sn-glycerol 3-phosphate (14-methyl-hexadecanoyl, anteiso-C17) + fa12coa,Anteiso-C17:0 CoA Anteisoheptadecanoyl-CoA => Coenzyme A + 1,2-dianteisoheptadecanoyl-sn-glycerol 3-phosphate (14-methyl-hexadecanoyl, anteiso-C17) in the cytosol. anteisoheptadecanoyl-1-acylglycerol-3-phosphate O-acyltransferase (EC 2.3.1.51), encoded by HMPREF9504_RS16835 or WP_002356461.1. MetaNetX MNXR28671.
- CTP + proton + 1,2-dianteisoheptadecanoyl-sn-glycerol 3-phosphate (14-methyl-hexadecanoyl, anteiso-C17) => CDP-1,2-dianteisoheptadecanoylglycerol (14-methyl-hexadecanoyl, anteiso-C17) + Diphosphate in the cytosol. anteisoheptadecanoyl-phosphatidate cytidylyltransferase (EC 2.7.7.41), encoded by HMPREF9504_RS16085 or WP_002359680.1. MetaNetX MNXR80502.
- CDP-1,2-dianteisoheptadecanoylglycerol (14-methyl-hexadecanoyl, anteiso-C17) + Glycerol 3-phosphate => CMP + proton + Phosphatidylglycerophosphate (14-methyl-hexadecanoyl, anteiso-C17) in the cytosol. anteisoheptadecanoyl-CDPdiacylglycerolsn-glycerol-3-phosphate 3-phosphatidyltransferase (EC 2.7.8.5), encoded by WP_002365382.1 or HMPREF9504_RS14605. MetaNetX MNXR28717.
- Water + Phosphatidylglycerophosphate (14-methyl-hexadecanoyl, anteiso-C17) => Phosphatidylglycerol (14-methyl-hexadecanoyl, anteiso-C17) + hydrogenphosphate in the cytosol. anteisoheptadecanoyl-Phosphatidylglycerophosphate phosphohydrolase (EC 3.1.3.27), encoded by WP_010710809.1. MetaNetX MNXR28723.
- CDP-1,2-dianteisoheptadecanoylglycerol (14-methyl-hexadecanoyl, anteiso-C17) + L-serine => CMP + proton + Phosphatidylserine (14-methyl-hexadecanoyl, anteiso-C17) in the cytosol. anteisoheptadecanoyl-CDPdiacylglycerol-serine O-phosphatidyltransferase (EC 2.7.8.8), no gene assigned. MetaNetX MNXR28684.
- proton + Phosphatidylserine (14-methyl-hexadecanoyl, anteiso-C17) => Carbon dioxide + Phosphatidylethanolamine (14-methyl-hexadecanoyl, anteiso-C17) in the cytosol. anteisoheptadecanoyl-phosphatidylserine decarboxylase (EC 4.1.1.65), no gene assigned. MetaNetX MNXR28690.
- Water + 1,2-dianteisoheptadecanoyl-sn-glycerol 3-phosphate (14-methyl-hexadecanoyl, anteiso-C17) => 1,2-Dianteisoheptadecanoyl-sn-glycerol + hydrogenphosphate in the cytosol. anteisoheptadecanoyl-phosphatidic acid phosphatase (EC 3.1.3.4), no gene assigned. MetaNetX MNXR28696.
- 1,2-Dianteisoheptadecanoyl-sn-glycerol + UDPglucose <=> proton + Monoglucosyl-1,2 dianteisoheptadecanoylglycerol + UDP in the cytosol. anteisoheptadecanoyl-UDP-glucosyltransferase (monoglucosyl), no gene assigned. MetaNetX MNXR80529.
- Monoglucosyl-1,2 dianteisoheptadecanoylglycerol + UDPglucose <=> Diglucosyl-1,2 dianteisoheptadecanoylglycerol + proton + UDP in the cytosol. anteisoheptadecanoyl-UDP-glucosyltransferase (diglucosyl), no gene assigned. MetaNetX MNXR80520.
- 1,2-Dianteisoheptadecanoyl-sn-glycerol + ATP => ADP + proton + 1,2-dianteisoheptadecanoyl-sn-glycerol 3-phosphate (14-methyl-hexadecanoyl, anteiso-C17) in the cytosol. anteisoheptadecanoyl-Diacylglycerol kinase (EC 2.7.1.107), encoded by WP_002392805.1 or WP_002356519.1 or HMPREF9504_RS15740 or WP_002355572.1 or WP_002392579.1. MetaNetX MNXR28711.